Pathway: Biosynthesis of various plant secondary metabolites - Coxiella endosymbiont of Amblyomma sculptum
KEGG pathway cend00999
Organism: Coxiella endosymbiont of Amblyomma sculptum (Prokaryotes > Bacteria > other Gammaproteobacteria > Coxiella)
Derived from the reference map by orthology, which does not show that the pathway is active here.
Class: Metabolism > Biosynthesis of other secondary metabolites

[Reactions]
* L-Methionine => S-Adenosyl-L-methionine. Orthophosphate + Diphosphate + S-Adenosyl-L-methionine <=> ATP + L-Methionine + H2O (R00177, EC 2.5.1.6). Catalysed by S-adenosylmethionine synthetase: EGQ50_02920.
* 3-Dehydroshikimate => 3,5-Dehydroshikimate. 3-Dehydroshikimate + NADP+ <=> 3,5-Dehydroshikimate + NADPH + H+ (R12885, EC 1.1.1.25). Catalysed by shikimate dehydrogenase: EGQ50_00130.
